Alcanivorax-pacificus (paromita98/RECONSTRUCTION-OF-GENOME-SCALE-METABOLIC-MODEL): PWY-5386-1
Organism: Isoalcanivorax pacificus
4 reactions and 2 genes.

1. (R)-S-Lactoylglutathione hydrolase (rxn01274_c0), EC 3.1.2.6, 3.1.2.8
   H2O + (R)-S-Lactoylglutathione → H+ + GSH + D-Lactate  (cytosol)
   Genes: NZ_CP004387_1_2178016_2178789 or NZ_CP004387_1_3780835_3781461

2. (R)-S-Lactoylglutathione methylglyoxal-lyase (isomerizing) (rxn01834_c0), EC 4.4.1.5
   (R)-S-Lactoylglutathione ⇌ GSH + 2-Oxopropanal  (cytosol)

3. (R)-Lactate:ferricytochrome-c 2-oxidoreductase (rxn00146_c0), EC 1.1.2.4
   2 Cytochrome c3+ + D-Lactate → 2 H+ + Pyruvate + 2 Cytochrome c2+  (cytosol)

4. S-(2-Hydroxyacyl)glutathione hydrolase (rxn06584_c0), EC 3.1.2.6, 3.1.2.8
   H2O + S-(2-Hydroxyacyl)glutathione → GSH + 2-Hydroxy carboxylate  (cytosol)
   Genes: NZ_CP004387_1_2178016_2178789 or NZ_CP004387_1_3780835_3781461